85963.7 (emmamglass/Bacterial_Pathogens_GENRE_Database): Porphyrin and chlorophyll metabolism
Organism: Helicobacter pylori J99
20 reactions and 20 genes.
The model file names no subsystems; reactions are grouped by the subsystem or pathway that their identifiers have in BiGG, VMH, KEGG or MetaCyc, so a group may be only a fragment of its pathway.
The model names genes by KEGG entries, such as eac:EAL2_c06740. These are probably homologs, not this organism's own genes.

- Mg-Protoporphyrin IX 13-monomethyl ester + H2O + A <-> 13(1)-Hydroxy-Mg-protoporphyrin IX 13-monomethyl ester + AH2 in the cytosol. rxn11665, encoded by eac:EAL2_c06740 or mxa:MXAN_4597.
- 13(1)-Hydroxy-Mg-protoporphyrin IX 13-monomethyl ester + A <-> 13(1)-Oxo-Mg-protoporphyrin IX 13-monomethyl ester + AH2 in the cytosol. rxn11666, encoded by eac:EAL2_c06740 or mxa:MXAN_4597.
- 13(1)-Oxo-Mg-protoporphyrin IX 13-monomethyl ester + A <-> Divinylprotochlorophyllide + AH2 in the cytosol. rxn11667, encoded by eac:EAL2_c06740 or mxa:MXAN_4597.
- Cobalt-precorrin 5B + S-Adenosyl-L-methionine <-> Cobalt-precorrin 6 + S-Adenosyl-homocysteine + H+ in the cytosol. S-Adenosyl-L-Methionine:Cobalt-Precorrin-5B (C1)-Methyltransferase (EC 2.1.1.195), encoded by pth:PTH_0951 or fpra:CG447_11805.
- S-Adenosyl-L-methionine + Cobalt-precorrin 6B <-> Cobalt-precorrin 7 + S-Adenosyl-homocysteine + H+ in the cytosol. rxn07588 (EC 2.1.1.-, 2.1.1.132), encoded by pbq:C3V37_02295.
- 4 Fe2+ + O2 + 4 H+ <-> 4 fe3 + 2 H2O in the cytosol. Ferroxidase, Iron Ii:Oxygen Oxidoreductase (EC 1.16.3.1), encoded by min:Minf_0406.
- UroporphyrinogenI + 4 H+ -> CoproporphyrinogenI + 4 CO2 in the cytosol. RXN-10642 (EC 4.1.1.37), encoded by hpj:jhp_0551.
- Co2+ + Sirohydrochlorin <-> Cobalt-precorrin 2 + 2 H+ in the cytosol. Anaerobic Cobalt Chelatase (EC 4.99.1.3), encoded by kal:KALB_1452.
- Dimethylbenzimidazole + Nicotinate ribonucleotide <-> alpha-Ribazole 5'-phosphate + H+ + Niacin in the cytosol. CobT (EC 2.4.2.21), encoded by bpsa:BBU_1201.
- L-Glutamate + tRNA-Glu + ATP <-> L-Glutamyl-tRNA-Glu + PPi + AMP + H+ in the cytosol. Glutamate--Trna Ligase (EC 6.1.1.17, 6.1.1.24), encoded by hpj:jhp_0588 or hpj:jhp_0428.
- NADPH + H+ + L-Glutamyl-tRNA-Glu <-> NADP + L-Glutamate1-semialdehyde + tRNA-Glu in the cytosol. L-Glutamate-Semialdehyde: Nadp+ Oxidoreductase(L-Glutamyl-Trna(Glu)-Forming) (EC 1.2.1.70), encoded by hpj:jhp_0224.
- L-Glutamate1-semialdehyde <-> 5-Aminolevulinate in the cytosol. (S)-4-Amino-5-oxopentanoate 4,5-aminomutase (EC 5.4.3.8), encoded by hpj:jhp_0291.
- 2 5-Aminolevulinate -> 2 H2O + H+ + Porphobilinogen in the cytosol. 5-Aminolevulinate hydro-lyase(adding 5-aminolevulinate and (EC 4.2.1.24), encoded by hpj:jhp_0150.
- 4 Porphobilinogen + H2O -> 4 NH3 + Hydroxymethylbilane in the cytosol. (4-[2-carboxyethyl]-3-[carboxymethyl]pyrrol-2-yl)methyltransferase (hydrolysing) (EC 2.5.1.61, 4.3.1.8), encoded by hpj:jhp_0222.
- Hydroxymethylbilane <-> UroporphyrinogenIII + H2O in the cytosol. Hydroxymethylbilane hydro-lyase(cyclizing) (EC 4.2.1.75), encoded by hpj:jhp_1145.
- 4 H+ + UroporphyrinogenIII -> 4 CO2 + CoproporphyrinogenIII in the cytosol. Uroporphyrinogen Iii Decarboxylase (EC 4.1.1.37), encoded by hpj:jhp_0551.
- CoproporphyrinogenIII + 2 S-Adenosyl-L-methionine <-> 2 L-Methionine + ProtoporphyrinogenIX + 2 5'-Deoxyadenosine + 2 CO2 in the cytosol. Coproporphyrinogen-Iii:S-Adenosyl-L-Methionine Oxidoreductase(Decarboxylating) (EC 1.3.98.3, 1.3.99.22), encoded by hpj:jhp_0610 or heb:U063_0121.
- 3 O2 + 2 ProtoporphyrinogenIX <-> 6 H2O + 2 Protoporphyrin in the cytosol. HemG (EC 1.3.3.4), no gene assigned.
- Protoporphyrin + Fe2+ <-> Heme + 2 H+ in the cytosol. FCLT (EC 4.99.1.1), encoded by hpj:jhp_1005.
- Mg + H2O + ATP + Protoporphyrin <-> Mg-protoporphyrin IX + ADP + Phosphate + 3 H+ in the cytosol. Magnesium-protoporphyrin IX chelatase (EC 6.6.1.1), encoded by abri:DFR85_08545.

Genes: hpj:jhp_0588, hpj:jhp_0428, eac:EAL2_c06740, mxa:MXAN_4597, hpj:jhp_0610, heb:U063_0121, pth:PTH_0951, fpra:CG447_11805, min:Minf_0406, hpj:jhp_0291, hpj:jhp_1145, hpj:jhp_1005, abri:DFR85_08545, hpj:jhp_0551, hpj:jhp_0222, pbq:C3V37_02295, hpj:jhp_0224, hpj:jhp_0150, kal:KALB_1452, bpsa:BBU_1201